Primary bile acid biosynthesis in Cyanothece sp. (strain PCC 7822)
Subsystem of Path2Models BMID000000140471, a genome-scale metabolic model of Cyanothece sp. (strain PCC 7822). It holds 2 reactions and 4 genes.
The model assigns no subsystems; reactions are grouped by the KEGG pathway of their KEGG reaction, so a group may be only a fragment of its pathway. Arrows are two-way because the pipeline did not curate directions.

1. Glycocholate amidohydrolase (MNXR5927_i), EC 3.5.1.24
   glycocholate + H2O ⇌ glycine + cholate  (intracellular)
   Genes: Cyan7822_3881 or Cyan7822_6530 or MetaCyc_GJAC_6578_MONOMER or MetaCyc_GJAC_3923_MONOMER

2. Taurocholate amidohydrolase (MNXR35763_i), EC 3.5.1.24
   H2O + Taurocholate ⇌ taurine + cholate  (intracellular)
   Genes: Cyan7822_3881 or Cyan7822_6530